Organism: Escherichia coli (strain SE11)
Category: Metabolite Pathway / Metabolic
Propagated by homology from SMP0001056

Description:
Phospholipids are membrane components in E. coli. The major phospholipids of E. coli are phosphatidylethanolamine, phosphatidylglycerol, and cardiolipin. All phospholipids contain sn-glycerol-3-phosphate esterified with fatty acids at the sn-1 and sn-2 positions. The reaction starts from a glycerone phosphate (dihydroxyacetone phosphate) produced in glycolysis. The glycerone phosphate is transformed into an sn-glycerol 3-phosphate (glycerol 3 phosphate) by NADPH-driven glycerol-3-phosphate dehydrogenase. sn-Glycerol 3-phosphate is transformed to a 1-acyl-sn-glycerol 3-phosphate (lysophosphatidic acid). This can be achieved by an sn-glycerol-3-phosphate acyltransferase that interacts either with a long-chain acyl-CoA or with an acyl-[acp]. The 1-acyl-sn-glycerol 3-phosphate is transformed into a 1,2-diacyl-sn-glycerol 3-phosphate (phosphatidic acid) through a 1-acylglycerol-3-phosphate O-acyltransferase. This compound is then converted into a CPD-diacylglycerol through a CTP phosphatidate cytididyltransferase. CPD-diacylglycerol can be transformed either into an L-1-phosphatidylserine or an L-1-phosphatidylglycerol-phosphate through a phosphatidylserine synthase or a phosphatidylglycerophosphate synthase, respectively. The L-1-phosphatidylserine transforms into L-1-phosphatidylethanolamine through a phosphatidylserine decarboxylase. On the other hand, L-1-phosphatidylglycerol-phosphate gets transformed into an L-1-phosphatidyl-glycerol through a phosphatidylglycerophosphatase. These 2 products combine to produce a cardiolipin and an ethanolamine. The L-1 phosphatidyl-glycerol can also interact with cardiolipin synthase resulting in a glycerol and a cardiolipin.

Reactions among these elements:
1. acyl-[acp]  + Glycerol 3-phosphate => a holo-[acyl-carrier protein] + LysoPA(14:0/0:0); catalysed by glycerol-3-phosphate acyltransferase
2. LysoPA(14:0/0:0) + Palmitoleyl-CoA => Coenzyme A + PA(14:0/16:1(9Z)); catalysed by 1-Acyl-sn-glycerol-3-phosphate acyltransferase
3. PA(14:0/16:1(9Z)) + Hydrogen Ion + Cytidine triphosphate => Pyrophosphate + CDP-DG(14:0/16:1(9Z)); catalysed by Phosphatidate cytidylyltransferase
4. CDP-DG(14:0/18:1(9Z)) + Glycerol 3-phosphate => PGP(14:0/18:1(9Z)) + Hydrogen Ion + Cytidine monophosphate; catalysed by CDP-diacylglycerol--glycerol-3-phosphate 3-phosphatidyltransferase
5. PG(14:0/18:1(9Z)) + PE(14:0/16:1(9Z)) => Ethanolamine + CL(14:0/16:1(9Z)/14:0/18:1(9Z)); catalysed by cardiolipin synthase c
6. Tetradecanoyl-CoA  + Glycerol 3-phosphate => Coenzyme A + LysoPA(14:0/0:0); catalysed by Glycerol-3-phosphate acyltransferase, glycerol-3-phosphate acyltransferase

Proteins:
Phosphoglucosamine mutase; 1-acyl-sn-glycerol-3-phosphate acyltransferase; Glycerol-3-phosphate acyltransferase; Phosphatidate cytidylyltransferase; Cardiolipin synthase C; ABC transporter; CDP-diacylglycerol--glycerol-3-phosphate 3-phosphatidyltransferase; Phosphatidylglycerophosphatase A; Cardiolipin synthase B; Cardiolipin synthase A; Pyruvate dehydrogenase

Genes in the diagram:
glmM, ECSE_3301, plsB, ECSE_1492, clsC, ECSE_2715, pgsA, ECSE_0899, ECSE_0440, clsB, clsA

Metabolites:
ABC Transporter; acyl-[acp] ; a holo-[acyl-carrier protein]; Carbon dioxide; CDP-DG(14:0/16:1(9Z)); CDP-DG(14:0/18:1(9Z)); CL(14:0/16:1(9Z)/14:0/18:1(9Z)); Coenzyme A; Cytidine monophosphate; Cytidine triphosphate; Dihydroxyacetone phosphate; diphosphate; Ethanolamine; Glycerol; Glycerol 3-phosphate; Hydrogen Ion; L-Serine; LysoPA(14:0/0:0); NADP; NADPH; PA(14:0/16:1(9Z)); Palmitoleyl-CoA; PE(14:0/16:1(9Z)); PG(14:0/16:1(9Z)); PG(14:0/18:1(9Z)); PGP(14:0/18:1(9Z)); Phosphate; PS(14:0/16:1(9Z)); Pyrophosphate; Tetradecanoyl-CoA ; Water

Pathway: Phospholipid Biosynthesis CL(14:0/16:1(9Z)/14:0/18:1(9Z)) (SMP0647233)